Cardiolipin Biosynthesis CL(13:0/a-17:0/18:0/23:0) (SMP0196750)

Organism: Homo sapiens
Category: Metabolic

Description:
Cardiolipin (CL) is an important component of the inner mitochondrial membrane where it constitutes about 20% of the total lipid composition. It is essential for the optimal function of numerous enzymes that are involved in mitochondrial energy metabolism (Wikipedia). Cardiolipin biosynthesis occurs mainly in the mitochondria, but there also exists an alternative synthesis route for CDP-diacylglycerol that takes place in the endoplasmic reticulum. This second route may supplement this pathway. All membrane-localized enzymes are coloured dark green in the image. First, dihydroxyacetone phosphate (or glycerone phosphate) from glycolysis is used by the cytosolic enzyme glycerol-3-phosphate dehydrogenase [NAD(+)] to synthesize sn-glycerol 3-phosphate. Second, the mitochondrial outer membrane enzyme glycerol-3-phosphate acyltransferase esterifies an acyl-group to the sn-1 position of sn-glycerol 3-phosphate to form 1-acyl-sn-glycerol 3-phosphate (lysophosphatidic acid or LPA). Third, the enzyme 1-acyl-sn-glycerol-3-phosphate acyltransferase converts LPA into phosphatidic acid (PA or 1,2-diacyl-sn-glycerol 3-phosphate) by esterifying an acyl-group to the sn-2 position of the glycerol backbone. PA is then transferred to the inner mitochondrial membrane to continue cardiolipin synthesis. Fourth, magnesium-dependent phosphatidate cytidylyltransferase catalyzes the conversion of PA into CDP-diacylglycerol. Fifth, CDP-diacylglycerol--glycerol-3-phosphate 3-phosphatidyltransferase synthesizes phosphatidylglycerophosphate (PGP). Sixth, phosphatidylglycerophosphatase and protein-tyrosine phosphatase dephosphorylates PGP to form phosphatidylglycerol (PG). Last, cardiolipin synthase catalyzes the synthesis of cardiolipin by transferring a phosphatidyl group from a second CDP-diacylglycerol to PG. It requires a divalent metal cation cofactor.

References:
PMID 16678169, PMID 21173190, PMID 22409430, PMID 18238778, PMID 24549054, PMID 7772607, PMID 14702039, PMID 17974005